One subsystem of 1693.0 (lanl/friendlyNets), a genome-scale metabolic model of Bifidobacterium minimum: 6 reactions and 5 genes.
The model file names no subsystems; reactions are grouped by the subsystem or pathway that their identifiers have in BiGG, VMH, KEGG or MetaCyc, so a group may be only a fragment of its pathway.

1. ATP:4-amino-5-hydroxymethyl-2-methylpyrimidine 5-phosphotransferase, EC 2.7.1.49
   Toxopyrimidine + ATP → 4-Amino-5-phosphomethyl-2-methylpyrimidine + ADP + H+  (cytosol)
   Genes: KFI73040.1

2. ATP:4-amino-2-methyl-5-phosphomethylpyrimidine phosphotransferase, EC 2.7.4.7
   ATP + H+ + 4-Amino-5-phosphomethyl-2-methylpyrimidine → 4-Amino-2-methyl-5-diphosphomethylpyrimidine + ADP  (cytosol)
   Genes: KFI73040.1

3. thiC (gene name), EC 4.1.99.17
   S-Adenosyl-L-methionine + AIR ⇌ CO + 5'-Deoxyadenosine + Formate + L-Methionine + H+ + 4-Amino-5-phosphomethyl-2-methylpyrimidine  (cytosol)
   Genes: KFI73041.1

4. ATP:thiamine diphosphotransferase, EC 2.7.6.2
   ATP + Thiamin → TPP + AMP + H+  (cytosol)
   Genes: KFI73120.1

5. 1-Deoxy-D-xylulose-5-phosphate pyruvate-lyase (carboxylating), EC 2.2.1.7
   Pyruvate + H+ + Glyceraldehyde3-phosphate → CO2 + 1-deoxy-D-xylulose5-phosphate  (cytosol)
   Genes: KFI72423.1

6. ATP:4-methyl-5-(2-hydroxyethyl)-thiazole 2-phosphotransferase, EC 2.7.1.50
   4-Methyl-5--2-hydroxyethyl-thiazole + ATP → 4-Methyl-5--2-phosphoethyl-thiazole + ADP + H+  (cytosol)
   Genes: KFI73042.1

Subsystem: Thiamine metabolism